Organism: Saccharomyces cerevisiae
Category: Metabolite Pathway / Metabolic

## Steps
1. Hydrogen Ion + Glycerone phosphate + NADPH => NADP + Glycerol 3-phosphate
2. (2E)-Hexadecenoyl-CoA + Glycerol 3-phosphate => Coenzyme A + 1-palmitoylglycerol 3-phosphate; catalyst: Glycerol-3-phosphate O-acyltransferase (GPT2, SCT1)
3. Palmityl-CoA + 1-palmitoylglycerol 3-phosphate => Coenzyme A + PA(14:1(9Z)/14:1(9Z)); catalyst: oleoyl-CoA: lysophosphatidate acyltransferase (LOA1, ALE1, TGL4, SLC1, TGL5)
4. Transport: PA(14:1(9Z)/14:1(9Z)) [Mitochondrial Outer Membrane] => PA(14:1(9Z)/14:1(9Z)) [Inner Membrane]; transporter: Ups1/Mdm35p heterodimer (UPS1, MDM35)
5. Transport: PA(14:1(9Z)/14:1(9Z)) [Endoplasmic Reticulum] => PA(14:1(9Z)/14:1(9Z)) [Mitochondrial Outer Membrane]; transporter: ERMES COMPLEX (MMM1, MDM12, MDM10, MDM34)
6. Cytidine triphosphate + Hydrogen Ion + PA(14:1(9Z)/14:1(9Z)) => CDP-DG(14:1(9Z)/14:1(9Z)) + Pyrophosphate; catalyst: Phosphatidate cytidylyltransferase (CDS1, TAM41); EC 2.7.7.41
7. CDP-DG(14:1(9Z)/14:1(9Z)) + Glycerol 3-phosphate => Cytidine monophosphate + PGP(16:0/16:0) + Hydrogen Ion; catalyst: CDP-diacylglycerol--glycerol-3-phosphate 3-phosphatidyltransferase (PGS1); EC 2.7.8.5
8. Water + PGP(16:0/16:0) => PG(16:0/16:0) + Phosphate; catalyst: Phosphatidylglycerophosphatase GEP4, mitochondrial (GEP4); EC 3.1.3.27
9. PG(16:0/16:0) + CDP-DG(15:1(9Z)/27:1(11Z)) => Cytidine monophosphate + Hydrogen Ion + CL(14:1(9Z)/14:1(9Z)/15:1(9Z)/27:1(11Z)); catalyst: Cardiolipin synthase (CMP-forming) (CRD1); EC 2.7.8.41
10. CL(14:1(9Z)/14:1(9Z)/15:1(9Z)/27:1(11Z)) => CL(14:1(9Z)/14:1(9Z)/15:1(9Z)/27:1(11Z)) (the change is not specified)
11. CL(14:1(9Z)/14:1(9Z)/15:1(9Z)/27:1(11Z)) => 1-MLCL(0:0/16:0/16:0/16:0); catalyst: lipase Cldp1 (CENPK1137D_3078)
12. 1-MLCL(0:0/16:0/16:0/16:0) => 2-MLCL(16:0/16:0/16:0/0:0)
13. 2-MLCL(16:0/16:0/16:0/0:0) => 2-MLCL(16:0/16:0/16:0/0:0) (the change is not specified)
14. 2-MLCL(16:0/16:0/16:0/0:0) => CL(14:1(9Z)/14:1(9Z)/15:1(9Z)/27:1(11Z)); catalyst: transacylase Taz1p (CENPK1137D_1833)

## Proteins
Glycerol-3-phosphate O-acyltransferase 2 (GPT2, P36148); Glycerol-3-phosphate O-acyltransferase 1 (SCT1, P32784); acyl-CoA:lyso-phospholipid acyltransferase (ALE1, Q08548); Probable 1-acyl-sn-glycerol-3-phosphate acyltransferase (SLC1, P33333); Lipase 4 (TGL4, P36165); Lysophosphatidic acid:oleoyl-CoA acyltransferase 1 (LOA1, Q06508); Lipase 5 (TGL5, Q12043); CDP-diacylglycerol--glycerol-3-phosphate 3-phosphatidyltransferase (PGS1, P25578); Phosphatidate cytidylyltransferase, mitochondrial (TAM41, P53230); Phosphatidylglycerophosphatase GEP4, mitochondrial (GEP4, P38812); Protein UPS1, mitochondrial (UPS1, Q05776); Mitochondrial distribution and morphology protein 34 (MDM34, P53083); Phosphatidate cytidylyltransferase (CDS1, P38221); Mitochondrial distribution and morphology protein 35 (MDM35, O60200); Maintenance of mitochondrial morphology protein 1 (MMM1, P41800); Mitochondrial distribution and morphology protein 10 (MDM10, P18409); Mitochondrial distribution and morphology protein 12 (MDM12, Q92328); Cardiolipin synthase (CMP-forming) (CRD1, Q07560); lipase Cldp1 (CENPK1137D_3078, N1P9W4); transacylase Taz1p (CENPK1137D_1833, N1NWI7)

## Metabolites
(2E)-Hexadecenoyl-CoA; 1-MLCL(0:0/16:0/16:0/16:0); 1-palmitoylglycerol 3-phosphate; 2-MLCL(16:0/16:0/16:0/0:0); CDP-DG(14:1(9Z)/14:1(9Z)); CDP-DG(15:1(9Z)/27:1(11Z)); CL(14:1(9Z)/14:1(9Z)/15:1(9Z)/27:1(11Z)); Coenzyme A; Cytidine monophosphate; Cytidine triphosphate; Glycerol 3-phosphate; Glycerone phosphate; Hydrogen Ion; NADP; NADPH; PA(14:1(9Z)/14:1(9Z)); PG(16:0/16:0); PGP(16:0/16:0); Palmityl-CoA; Phosphate; Pyrophosphate; Water

## Description
The biosynthesis of cardiolipin (CL) begins in the endoplasmic reticulum. Glycerone phosphate interacts with an NADPH resulting in the release of NADP and glycerol 3-phosphate. Glycerol 3-phosphate reacts with glycerol-3-phosphate O-acyltransferase resulting in the release of 1-acyl-sn-glycerol 3-phosphate (lysophosphatidic acid or LysoPA). The resulting compound reacts with an acyl-CoA via lysophosphatidate acyltransferase, resulting in the release of a phosphatidic acid (PA or 1,2-diacyl-sn-glycerol 3-phosphate). Phosphatidic acid is transported to the mitochondrial outer membrane. Once in, it gets transported into the mitochondrial inner membrane. The phosphatidic acid reacts with cytidine triphosphate through a phosphatidate cytidyltransferase resulting in the release of a CDP-diacylglycerol (CDP-DG). The resulting compound reacts with a glycerol 3-phosphate through a CDP-diacylglycerol-glycerol-3-phosphate 3-phosphatidyltransferase resulting in the release of cytidine monophosphate and phosphatidylglycerophosphate (PGP). PGP reacts with phosphatidylglycerophosphatase GEP4 resulting in the release of phosphatidylglycerol (PG). PG reacts with a CDP-DG through a cardiolipin synthase resulting in the release of CL and cytidine monophosphate. Cardiolipin remodelling begins with the removal of an acyl chain to form 1-monolysocardiolipin (1-MLCL) via the lipase Cld1p. This is followed by the enzyme Taz1p transferring an acyl chain from a phospholipid (e.g. phosphatidylcholine) to reform cardiolipin.

## References
PMID 8196651, PMID 7961476, PMID 15210723, PMID 7476212, PMID 8789261, PMID 9169874, PMID 11544256, PMID 8196765, PMID 24374639, PMID 7608137, PMID 1332308, PMID 8972579, PMID 8203164

Pathway: Cardiolipin Biosynthesis CL(14:1(9Z)/14:1(9Z)/15:1(9Z)/27:1(11Z)) (SMP0009728, PW010586)